KBase model GCF_000023265.1: Pyrimidine metabolism
Organism: Acidimicrobium ferrooxidans DSM 10331
30 reactions and 18 genes.
The model file names no subsystems; reactions are grouped by the subsystem or pathway that their identifiers have in BiGG, VMH, KEGG or MetaCyc, so a group may be only a fragment of its pathway.

1. ATP:CMP phosphotransferase, EC 2.7.4.14, 2.7.4.25
   ATP + CMP + H+ ⇌ ADP + CDP  (cytosol)
   Genes: AFER_RS06960

2. ATP:CDP phosphotransferase, EC 2.7.4.6
   ATP + CDP ⇌ ADP + CTP  (cytosol)
   Genes: AFER_RS03935

3. UTP:ammonia ligase(ADP-forming), EC 6.3.4.2
   ATP + NH3 + UTP ⇌ ADP + Phosphate + CTP + 2 H+  (cytosol)
   Genes: AFER_RS05810

4. 2'-Deoxycytidine diphosphate:oxidized-thioredoxin 2'-oxidoreductase, EC 1.17.4.1
   CDP + trdrd → H2O + dCDP + trdox  (cytosol)

5. ATP:dCDP phosphotransferase, EC 2.7.4.6
   ATP + dCDP ⇌ ADP + dCTP  (cytosol)
   Genes: AFER_RS03935

6. ATP:dCMP phosphotransferase, EC 2.7.4.14, 2.7.4.25
   ATP + H+ + dCMP ⇌ ADP + dCDP  (cytosol)
   Genes: AFER_RS06960

7. NADPH:oxidized-thioredoxin oxidoreductase, EC 1.6.4.5, 1.8.1.9
   NADPH + H+ + trdox ⇌ NADP + trdrd  (cytosol)
   Genes: AFER_RS00145

8. 2'-Deoxyuridine 5'-triphosphate:oxydized-thioredoxin 2'-oxidoreductase, EC 1.17.4.2
   UTP + trdrd → H2O + dUTP + trdox  (cytosol)

9. ATP:dUDP phosphotransferase, EC 2.7.4.6
   ATP + dUDP ⇌ ADP + dUTP  (cytosol)
   Genes: AFER_RS03935

10. dUTP nucleotidohydrolase, EC 3.6.1.19, 3.6.1.23
   H2O + dUTP → PPi + 2 H+ + dUMP  (cytosol)
   Genes: AFER_RS04465

11. 5,10-methylenetetrahydrofolate,NADPH:dUMP C-methyltransferase, EC 2.1.1.148
   5-10-Methylenetetrahydrofolate + dUMP + FADH2 → FAD + H+ + Tetrahydrofolate + dTMP  (cytosol)

12. ATP:dTMP phosphotransferase, EC 2.7.4.12, 2.7.4.13, 2.7.4.9
   ATP + H+ + dTMP ⇌ ADP + dTDP  (cytosol)
   Genes: AFER_RS09925

13. ATP:dTDP phosphotransferase, EC 2.7.4.6
   ATP + dTDP ⇌ ADP + TTP  (cytosol)
   Genes: AFER_RS03935

14. Orotidine-5'-phosphate:diphosphate phospho-alpha-D-ribosyl-transferase, EC 2.4.2.10
   PRPP + Orotate → PPi + H+ + Orotidylic acid  (cytosol)
   Genes: AFER_RS10070

15. orotidine-5'-phosphate carboxy-lyase (UMP-forming), EC 4.1.1.23
   H+ + Orotidylic acid → CO2 + UMP  (cytosol)
   Genes: AFER_RS08790

16. GTP:uridine 5'-phosphotransferase, EC 2.7.1.48
   GTP + Uridine ⇌ GDP + H+ + UMP  (cytosol)
   Genes: AFER_RS00855

17. ATP:uridine 5'-phosphotransferase, EC 2.7.1.48
   ATP + Uridine ⇌ ADP + H+ + UMP  (cytosol)
   Genes: AFER_RS00855

18. ITP:uridine 5'-phosphotransferase, EC 2.7.1.48
   ITP + Uridine ⇌ H+ + IDP + UMP  (cytosol)
   Genes: AFER_RS00855

19. ITP:cytidine 5'-phosphotransferase, EC 2.7.1.48
   ITP + Cytidine ⇌ CMP + H+ + IDP  (cytosol)
   Genes: AFER_RS06960

20. ATP:UMP phosphotransferase, EC 2.7.4.14, 2.7.4.22, 2.7.4.4
   ATP + H+ + UMP → ADP + UDP  (cytosol)

21. (S)-Dihydroorotate amidohydrolase, EC 3.5.2.3
   H2O + S-Dihydroorotate ⇌ H+ + N-Carbamoyl-L-aspartate  (cytosol)
   Genes: AFER_RS08810

22. GTP:cytidine 5'-phosphotransferase, EC 2.7.1.-, 2.7.1.48
   GTP + Cytidine ⇌ GDP + CMP + H+  (cytosol)
   Genes: AFER_RS00855

23. uracil hydro-lyase (adding D-ribose 5-phosphate;pseudouridine-5'-phosphate-forming), EC 3.2.-.-, 4.2.1.70
   Uracil + ribose-5-phosphate → H2O + Pseudouridine 5'-phosphate  (cytosol)
   Genes: (AFER_RS03290 and AFER_RS10750) or (AFER_RS06220 and AFER_RS06985)

24. UMP:diphosphate phospho-alpha-D-ribosyltransferase, EC 2.4.2.9
   Uracil + PRPP → PPi + H+ + UMP  (cytosol)
   Genes: AFER_RS08820

25. hydrogen-carbonate:L-glutamine amido-ligase (ADP-forming, carbamate-phosphorylating), EC 6.3.5.5
   H2O + 2 ATP + L-Glutamine + H2CO3 → 2 ADP + Phosphate + L-Glutamate + 2 H+ + Carbamoylphosphate  (cytosol)
   Genes: AFER_RS08800 and AFER_RS08805

26. Carbamoyl-phosphate:L-aspartate carbamoyltransferase, EC 2.1.3.2
   L-Aspartate + Carbamoylphosphate → Phosphate + H+ + N-Carbamoyl-L-aspartate  (cytosol)
   Genes: AFER_RS08815

27. ATP:cytidine 5'-phosphotransferase, EC 2.7.1.-, 2.7.1.213, 2.7.1.48
   ATP + Cytidine ⇌ ADP + CMP + H+  (cytosol)
   Genes: AFER_RS00855

28. ATP:UDP phosphotransferase, EC 2.7.4.6
   ATP + UDP ⇌ ADP + UTP  (cytosol)
   Genes: AFER_RS03935

29. UTP:L-glutamine amido-ligase (ADP-forming), EC 6.3.4.2
   H2O + ATP + L-Glutamine + UTP → ADP + Phosphate + L-Glutamate + CTP + 2 H+  (cytosol)
   Genes: AFER_RS05810

30. UTP:cytidine 5'-phosphotransferase, EC 2.7.1.48
   UTP + Cytidine ⇌ UDP + CMP + H+  (cytosol)
   Genes: AFER_RS00855

Genes: AFER_RS06960, AFER_RS03935, AFER_RS08790, AFER_RS10070, AFER_RS08810, AFER_RS00855, AFER_RS03290, AFER_RS10750, AFER_RS06220, AFER_RS06985, AFER_RS08820, AFER_RS05810, AFER_RS08815, AFER_RS08800, AFER_RS08805, AFER_RS04465, AFER_RS09925, AFER_RS00145